One subsystem of SRR9222088.asm1 (Gibbons-Lab/2021_microbiome_course_data), a genome-scale metabolic model of an organism or community that the file does not name: 11 reactions and 7 genes.
The model file names no subsystems; reactions are grouped by the subsystem or pathway that their identifiers have in BiGG, VMH, KEGG or MetaCyc, so a group may be only a fragment of its pathway.

1. Carboxymycobactin transport via ton system  extracellular
   Iron(III) chelated carboxymycobactin T (R=8 carbon, final carbon is carboxyl group) [extracellular space] + H+ [periplasm] → Iron(III) chelated carboxymycobactin T (R=8 carbon, final carbon is carboxyl group) [periplasm] + H+ [cytosol]
   Genes: k141_30_34 and k141_30_35

2. Carboxymycobactin transport via ABC system  periplasm
   ATP [cytosol] + Iron(III) chelated carboxymycobactin T (R=8 carbon, final carbon is carboxyl group) [periplasm] + H2O [cytosol] → ADP [cytosol] + Iron(III) chelated carboxymycobactin T (R=8 carbon, final carbon is carboxyl group) [cytosol] + H+ [cytosol] + Phosphate [cytosol]
   Genes: k141_207_17 or (k141_134_18 and k141_207_16)

3. Carboxymycobactin secretion  to periplasm
   Carboxymycobactin T (R=8 carbon, final carbon is carboxyl group) [cytosol] + H+ [periplasm] → Carboxymycobactin T (R=8 carbon, final carbon is carboxyl group) [periplasm] + H+ [cytosol]

4. Carboxymycobactin secretion  to extracellular
   Carboxymycobactin T (R=8 carbon, final carbon is carboxyl group) [periplasm] + H+ [periplasm] → Carboxymycobactin T (R=8 carbon, final carbon is carboxyl group) [extracellular space] + H+ [cytosol]

5. Iron transport from ferric dicitrate via ABC system  periplasm
   ATP [cytosol] + Fe(III)dicitrate [periplasm] + H2O [cytosol] → ADP [cytosol] + Fe(III)dicitrate [cytosol] + H+ [cytosol] + Phosphate [cytosol]
   Genes: k141_207_17 or (k141_134_18 and k141_207_16)

6. Ferric dicitrate chelation
   2 Citrate + Iron (Fe3+) ⇌ Fe(III)dicitrate  (cytosol)
   Genes: none (spontaneous)

7. Ferric dicitrate reductase  fmn
   2 Fe(III)dicitrate + Reduced FMN → 4 Citrate + 2 Fe2+ + FMN C17H19N4O9P + 2 H+  (cytosol)
   Genes: k141_120_34

8. Ferrypioverdine  Pputida specific  Ton dependent transport
   Ferrypyoverdine P putida KT2440 specific [extracellular space] + H+ [periplasm] → Ferrypyoverdine P putida KT2440 specific [periplasm] + H+ [cytosol]
   Genes: k141_30_34 and k141_30_35

9. Ferrypyoverdine  dissociation reduction  Pputida specific
   2 Ferrypyoverdine P putida KT2440 specific + Reduced pyrroloquinoline-quinone ⇌ 2 Fe2+ + 2 H+ + Pyrroloquinoline-quinone + 2 Pyoverdine P putida specific  (periplasm)

10. Pyoverdine export system
   ATP [cytosol] + H2O [cytosol] + Pyoverdine P putida specific [periplasm] → ADP [cytosol] + H+ [cytosol] + Phosphate [cytosol] + Pyoverdine P putida specific [extracellular space]
   Genes: k141_153_30

11. Ferripyoverdine complex formation  P putida KT2440 specific
   Iron (Fe3+) + Pyoverdine P putida specific ⇌ Ferrypyoverdine P putida KT2440 specific  (extracellular space)
   Genes: none (spontaneous)

Genes: k141_207_17, k141_134_18, k141_207_16, k141_30_34, k141_30_35, k141_120_34, k141_153_30

Subsystem: Iron uptake and metabolism